A KEGG organism pathway
Organism: rtea
Genes are placed on KEGG's reference pathway by orthology. The organism may not use every step.

Reaction sequence 1 (genes listed for only part of it):
1) Pyruvate <=> (S)-2-Acetolactate. (S)-2-Acetolactate + CO2 <=> 2 Pyruvate (R00226, EC 2.2.1.6). Catalysed by acetolactate synthase I/III small subunit: ilvN (HK414_12850).
2) (S)-2-Acetolactate <=> 3-Hydroxy-3-methyl-2-oxobutanoic acid. Reaction R05071. No gene is listed for this step.
3) 3-Hydroxy-3-methyl-2-oxobutanoic acid <=> (R)-2,3-Dihydroxy-3-methylbutanoate. Reaction R04440. No gene is listed for this step.
4) (R)-2,3-Dihydroxy-3-methylbutanoate <=> 3-Methyl-2-oxobutanoic acid. (R)-2,3-Dihydroxy-3-methylbutanoate <=> 3-Methyl-2-oxobutanoic acid + H2O (R04441, EC 4.2.1.9). Catalysed by dihydroxy-acid dehydratase: HK414_17585.
5) 3-Methyl-2-oxobutanoic acid <=> L-Valine. L-Valine + 2-Oxoglutarate <=> 3-Methyl-2-oxobutanoic acid + L-Glutamate (R01214, EC 2.6.1.42). Catalysed by branched-chain amino acid aminotransferase: HK414_01025.
6) New starting compound: 2-Oxobutanoate <=> (S)-2-Aceto-2-hydroxybutanoate. Pyruvate + 2-Oxobutanoate <=> (S)-2-Aceto-2-hydroxybutanoate + CO2 (R08648, EC 2.2.1.6). Catalysed by acetolactate synthase I/III small subunit: ilvN.
7) (S)-2-Aceto-2-hydroxybutanoate <=> (R)-3-Hydroxy-3-methyl-2-oxopentanoate. Reaction R05069. No gene is listed for this step.
8) (R)-3-Hydroxy-3-methyl-2-oxopentanoate <=> (R)-2,3-Dihydroxy-3-methylpentanoate. Reaction R05068. No gene is listed for this step.
9) (R)-2,3-Dihydroxy-3-methylpentanoate <=> (S)-3-Methyl-2-oxopentanoic acid. (R)-2,3-Dihydroxy-3-methylpentanoate <=> (S)-3-Methyl-2-oxopentanoic acid + H2O (R05070, EC 4.2.1.9). Catalysed by dihydroxy-acid dehydratase: HK414_17585.
10) (S)-3-Methyl-2-oxopentanoic acid <=> L-Isoleucine. L-Isoleucine + 2-Oxoglutarate <=> (S)-3-Methyl-2-oxopentanoic acid + L-Glutamate (R02199, EC 2.6.1.42). Catalysed by branched-chain amino acid aminotransferase: HK414_01025.

Reaction sequence 2 (genes listed for only part of it):
1) 3-Methyl-2-oxobutanoic acid + Acetyl-CoA <=> alpha-Isopropylmalate. Reaction R01213. No gene is listed for this step.
2) alpha-Isopropylmalate <=> (2R,3S)-3-Isopropylmalate. alpha-Isopropylmalate <=> 2-Isopropylmaleate + H2O (R03968, EC 4.2.1.33). Catalysed by 3-isopropylmalate/(R)-2-methylmalate dehydratase large subunit: HK414_06715; 3-isopropylmalate/(R)-2-methylmalate dehydratase small subunit: HK414_06730, HK414_16335, leuD (HK414_26145). Then: (2R,3S)-3-Isopropylmalate <=> 2-Isopropylmaleate + H2O (R04001, EC 4.2.1.33). Catalysed by 3-isopropylmalate/(R)-2-methylmalate dehydratase large subunit: HK414_06715; 3-isopropylmalate/(R)-2-methylmalate dehydratase small subunit: HK414_06730, HK414_16335, leuD.
3) (2R,3S)-3-Isopropylmalate => 4-Methyl-2-oxopentanoate. (2R,3S)-3-Isopropylmalate + NAD+ <=> (2S)-2-Isopropyl-3-oxosuccinate + NADH + H+ (R04426, EC 1.1.1.85). Catalysed by 3-isopropylmalate dehydrogenase: leuB (HK414_20275). Then: 4-Methyl-2-oxopentanoate + CO2 <=> (2S)-2-Isopropyl-3-oxosuccinate (R01652). Non-enzymatic.

Further reactions:
  Acetyl-CoA <=> Acetoacetyl-CoA. 2 Acetyl-CoA <=> CoA + Acetoacetyl-CoA (R00238, EC 2.3.1.9). Catalysed by acetyl-CoA C-acetyltransferase: HK414_22395.
  1-(5-Phospho-D-ribosyl)-ATP <=> Phosphoribosyl-AMP. 1-(5-Phospho-D-ribosyl)-ATP + H2O <=> Phosphoribosyl-AMP + Diphosphate (R04035, EC 3.6.1.31). Catalysed by phosphoribosyl-ATP pyrophosphohydrolase: HK414_22655.
  Phosphoribosyl-AMP <=> 5-(5-Phospho-D-ribosylaminoformimino)-1-(5-phosphoribosyl)-imidazole-4-carboxamide. Phosphoribosyl-AMP + H2O <=> 5-(5-Phospho-D-ribosylaminoformimino)-1-(5-phosphoribosyl)-imidazole-4-carboxamide (R04037, EC 3.5.4.19). Catalysed by phosphoribosyl-AMP cyclohydrolase: hisI (HK414_22660).
  N-(5'-Phospho-D-1'-ribulosylformimino)-5-amino-1-(5''-phospho-D-ribosyl)-4-imidazolecarboxamide <=> D-erythro-1-(Imidazol-4-yl)glycerol 3-phosphate. N-(5'-Phospho-D-1'-ribulosylformimino)-5-amino-1-(5''-phospho-D-ribosyl)-4-imidazolecarboxamide + L-Glutamine <=> D-erythro-1-(Imidazol-4-yl)glycerol 3-phosphate + 1-(5'-Phosphoribosyl)-5-amino-4-imidazolecarboxamide + L-Glutamate (R04558, EC 4.3.2.10). Catalysed by imidazole glycerol-phosphate synthase subunit HisH: hisH (HK414_22675).
  Coproporphyrinogen III <=> Protoporphyrinogen IX. Coproporphyrinogen III + Oxygen <=> Protoporphyrinogen IX + 2 CO2 + 2 H2O (R03220, EC 1.3.3.3). Catalysed by coproporphyrinogen III oxidase: hemF (HK414_13790).
  2-Phosphoglycolate <=> Glycolate. 2-Phosphoglycolate + H2O <=> Glycolate + Orthophosphate (R01334, EC 3.1.3.18). Catalysed by phosphoglycolate phosphatase: gph (HK414_02445), HK414_20530.
  Glycine <=> L-Serine. 5,10-Methylenetetrahydrofolate + Glycine + H2O <=> Tetrahydrofolate + L-Serine (R00945, EC 2.1.2.1). Catalysed by glycine hydroxymethyltransferase: HK414_01650.
  Hydroxypyruvate <=> D-Glycerate. D-Glycerate + NAD+ <=> Hydroxypyruvate + NADH + H+ (R01388, EC 1.1.1.81). Catalysed by glyoxylate/hydroxypyruvate/2-ketogluconate reductase: HK414_17825; glyoxylate/hydroxypyruvate reductase: HK414_22070.
  Hydroxypyruvate <=> D-Glycerate. D-Glycerate + NADP+ <=> Hydroxypyruvate + NADPH + H+ (R01392, EC 1.1.1.79, 1.1.1.81). Catalysed by glyoxylate/hydroxypyruvate/2-ketogluconate reductase: HK414_17825; glyoxylate/hydroxypyruvate reductase: HK414_22070.
  Glycine <=> Ammonia. Glycine + Tetrahydrofolate + NAD+ <=> 5,10-Methylenetetrahydrofolate + Ammonia + CO2 + NADH + H+ (R01221, EC 1.4.1.27). Catalysed by glycine cleavage system P protein (glycine dehydrogenase): gcvP (HK414_10175); glycine cleavage system H protein: gcvH (HK414_10180).
  5-Amino-6-(1-D-ribitylamino)uracil + L-3,4-Dihydroxybutan-2-one 4-phosphate <=> 6,7-Dimethyl-8-(D-ribityl)lumazine. 5-Amino-6-(1-D-ribitylamino)uracil + L-3,4-Dihydroxybutan-2-one 4-phosphate <=> 6,7-Dimethyl-8-(D-ribityl)lumazine + 2 H2O + Orthophosphate (R04457, EC 2.5.1.78). Catalysed by 6,7-dimethyl-8-ribityllumazine synthase: HK414_01165, HK414_10830.
  4-Hydroxybenzoate + all-trans-Polyprenyl diphosphate <=> 4-Hydroxy-3-polyprenylbenzoate. all-trans-Polyprenyl diphosphate + 4-Hydroxybenzoate <=> 4-Hydroxy-3-polyprenylbenzoate + Diphosphate (R05000, EC 2.5.1.39). Catalysed by 4-hydroxybenzoate polyprenyltransferase: ubiA (HK414_26845).
  5-Methoxy-2-methyl-3-(all-trans-polyprenyl)benzene-1,4-diol <=> 3-Demethylubiquinol. 5-Methoxy-2-methyl-3-(all-trans-polyprenyl)benzene-1,4-diol + Reduced acceptor + Oxygen <=> 3-Demethylubiquinol + Acceptor + H2O (R12067, EC 1.14.99.60). Catalysed by 3-demethoxyubiquinol 3-hydroxylase: coq7 (HK414_25915).
  D-Mannose 6-phosphate <=> D-Mannose 1-phosphate (R01818, EC 5.4.2.8). Catalysed by phosphomannomutase / phosphoglucomutase: HK414_08395.
  D-Glyceraldehyde 3-phosphate + Pyruvate <=> 1-Deoxy-D-xylulose 5-phosphate. Pyruvate + D-Glyceraldehyde 3-phosphate <=> 1-Deoxy-D-xylulose 5-phosphate + CO2 (R05636, EC 2.2.1.7). Catalysed by 1-deoxy-D-xylulose-5-phosphate synthase: dxs (HK414_09405).
  2-C-Methyl-D-erythritol 4-phosphate <=> 4-(Cytidine 5'-diphospho)-2-C-methyl-D-erythritol. 2-C-Methyl-D-erythritol 4-phosphate + CTP <=> 4-(Cytidine 5'-diphospho)-2-C-methyl-D-erythritol + Diphosphate (R05633, EC 2.7.7.60). Catalysed by 2-C-methyl-D-erythritol 4-phosphate cytidylyltransferase: HK414_12325.
  Uroporphyrinogen III <=> Precorrin 2. 2 S-Adenosyl-L-methionine + Uroporphyrinogen III <=> 2 S-Adenosyl-L-homocysteine + Precorrin 2 (R03194, EC 2.1.1.107). Catalysed by uroporphyrin-III C-methyltransferase: cobA (HK414_19285).
  Anthraniloyl-CoA <=> 2-Methylquinolin-4-ol. Anthraniloyl-CoA + 2 Malonyl-CoA <=> 2-Methylquinolin-4-ol + 3 CO2 + 3 CoA (R12049, EC 2.3.1.-). Catalysed by acyl carrier protein: HK414_10535.
  Indoleglycerol phosphate <=> Indole. Indoleglycerol phosphate <=> Indole + D-Glyceraldehyde 3-phosphate (R02340, EC 4.2.1.20). Catalysed by tryptophan synthase alpha chain: HK414_20305; tryptophan synthase beta chain: trpB (HK414_20300).
  (2S,4S)-4-Hydroxy-2,3,4,5-tetrahydrodipicolinate <=> 2,3,4,5-Tetrahydrodipicolinate. 2,3,4,5-Tetrahydrodipicolinate + NAD+ + H2O <=> (2S,4S)-4-Hydroxy-2,3,4,5-tetrahydrodipicolinate + NADH + H+ (R04198, EC 1.17.1.8). Catalysed by 4-hydroxy-tetrahydrodipicolinate reductase: dapB (HK414_02210).
  (2S,4S)-4-Hydroxy-2,3,4,5-tetrahydrodipicolinate <=> 2,3,4,5-Tetrahydrodipicolinate. 2,3,4,5-Tetrahydrodipicolinate + NADP+ + H2O <=> (2S,4S)-4-Hydroxy-2,3,4,5-tetrahydrodipicolinate + NADPH + H+ (R04199, EC 1.17.1.8). Catalysed by 4-hydroxy-tetrahydrodipicolinate reductase: dapB.
  Acetyl-CoA + Oxaloacetate <=> Citrate. Citrate + CoA <=> Acetyl-CoA + H2O + Oxaloacetate (R00351, EC 2.3.3.1). Catalysed by citrate synthase: HK414_01110, HK414_06810.
  Isocitrate <=> Glyoxylate. Isocitrate <=> Succinate + Glyoxylate (R00479, EC 4.1.3.1). Catalysed by isocitrate/methylisocitrate lyase: aceA (HK414_16840).
  D-Glucose 1-phosphate <=> ADP-glucose. ATP + D-Glucose 1-phosphate <=> Diphosphate + ADP-glucose (R00948, EC 2.7.7.27). Catalysed by glucose-1-phosphate adenylyltransferase: glgC (HK414_08965).
  N-(5-Phospho-D-ribosyl)anthranilate <=> 1-(2-Carboxyphenylamino)-1-deoxy-D-ribulose 5-phosphate (R03509, EC 5.3.1.24). Catalysed by phosphoribosylanthranilate isomerase: HK414_20295.
  Indoleglycerol phosphate <=> L-Tryptophan. L-Serine + Indoleglycerol phosphate <=> L-Tryptophan + D-Glyceraldehyde 3-phosphate + H2O (R02722, EC 4.2.1.20). Catalysed by tryptophan synthase alpha chain: HK414_20305; tryptophan synthase beta chain: trpB.
  2-Dehydropantoate <=> (R)-Pantoate. (R)-Pantoate + NADP+ <=> 2-Dehydropantoate + NADPH + H+ (R02472, EC 1.1.1.169). Catalysed by 2-dehydropantoate 2-reductase: HK414_00945, HK414_03605, HK414_03630, HK414_11790, HK414_13695.
  L-Aspartate 4-semialdehyde <=> L-Homoserine. L-Homoserine + NAD+ <=> L-Aspartate 4-semialdehyde + NADH + H+ (R01773, EC 1.1.1.3). Catalysed by homoserine dehydrogenase: HK414_17135.
  L-Aspartate 4-semialdehyde <=> L-Homoserine. L-Homoserine + NADP+ <=> L-Aspartate 4-semialdehyde + NADPH + H+ (R01775, EC 1.1.1.3). Catalysed by homoserine dehydrogenase: HK414_17135.
  L-Homoserine <=> O-Phospho-L-homoserine. ATP + L-Homoserine <=> ADP + O-Phospho-L-homoserine (R01771, EC 2.7.1.39). Catalysed by homoserine kinase type II: HK414_09240.
  trans,trans-Farnesyl diphosphate <=> di-trans,poly-cis-Undecaprenyl diphosphate. trans,trans-Farnesyl diphosphate + 8 Isopentenyl diphosphate <=> di-trans,poly-cis-Undecaprenyl diphosphate + 8 Diphosphate (R06447, EC 2.5.1.31). Catalysed by undecaprenyl diphosphate synthase: uppS (HK414_12440).
  Malonyl-CoA <=> Dodecanoyl-[acyl-carrier protein]. Malonyl-CoA + Acetyl-CoA <=> Dodecanoyl-[acyl-carrier protein] (R11671). Catalysed by 3-oxoacyl-[acyl-carrier protein] reductase: HK414_07005, HK414_17265.
  4-Hydroxybenzoyl-CoA <=> 4-Hydroxybenzoate. 4-Hydroxybenzoyl-CoA + H2O <=> 4-Hydroxybenzoate + CoA (R01301, EC 3.1.2.23). Catalysed by 4-hydroxybenzoyl-CoA thioesterase: HK414_04955.
  L-Valine <=> 3-Methyl-2-oxobutanoic acid. L-Valine + Pyruvate <=> 3-Methyl-2-oxobutanoic acid + L-Alanine (R01215, EC 2.6.1.66). Catalysed by alanine-synthesizing transaminase: HK414_17140.
  L-Glutamate <=> 2-Oxoglutarate. 2 L-Glutamate + NADP+ <=> L-Glutamine + 2-Oxoglutarate + NADPH + H+ (R00114, EC 1.4.1.13). Catalysed by glutamate synthase (NADPH) small chain: HK414_22750.
  3-Phospho-D-glycerate <=> 3-Phospho-D-glyceroyl phosphate. ATP + 3-Phospho-D-glycerate <=> ADP + 3-Phospho-D-glyceroyl phosphate (R01512, EC 2.7.2.3). Catalysed by phosphoglycerate kinase: HK414_27220.
  3-Phospho-D-glycerate <=> 3-Phosphonooxypyruvate. 3-Phospho-D-glycerate + NAD+ <=> 3-Phosphonooxypyruvate + NADH + H+ (R01513, EC 1.1.1.95). Catalysed by D-3-phosphoglycerate dehydrogenase / 2-oxoglutarate reductase: HK414_13500, serA (HK414_23650).
  L-Serine <=> O-Phospho-L-serine. O-Phospho-L-serine + H2O <=> L-Serine + Orthophosphate (R00582, EC 3.1.3.3). Catalysed by phosphoserine phosphatase: serB (HK414_12310).
  L-Homocysteine <=> L-Methionine. 5-Methyltetrahydrofolate + L-Homocysteine <=> Tetrahydrofolate + L-Methionine (R00946, EC 2.1.1.13). Catalysed by 5-methyltetrahydrofolate--homocysteine methyltransferase: HK414_00795.
  2-(2'-Methylthio)ethylmalic acid <=> 3-(2'-Methylthio)ethylmalic acid (R08620, EC 4.2.1.170). Catalysed by 3-isopropylmalate/(R)-2-methylmalate dehydratase large subunit: HK414_06715.
  2-Oxo-5-methylthiopentanoic acid <=> Homomethionine. 2-Oxo-5-methylthiopentanoic acid + L-Amino acid <=> Homomethionine + 2-Oxo acid (R08622, EC 2.6.1.-). Catalysed by branched-chain amino acid aminotransferase: HK414_01025.
  L-Homocysteine <=> L-Methionine. 5-Methyltetrahydropteroyltri-L-glutamate + L-Homocysteine <=> Tetrahydropteroyltri-L-glutamate + L-Methionine (R04405, EC 2.1.1.14). Catalysed by 5-methyltetrahydropteroyltriglutamate--homocysteine methyltransferase: HK414_08830.
  Ammonia <=> L-Glutamine. L-Glutamine + H2O <=> L-Glutamate + Ammonia (R00256, EC 3.5.1.2). Catalysed by glutaminase: HK414_17465.
  CDP-diacylglycerol <=> Phosphatidylserine. CDP-diacylglycerol + L-Serine <=> CMP + Phosphatidylserine (R01800, EC 2.7.8.8). Catalysed by CDP-diacylglycerol---serine O-phosphatidyltransferase: pssA (HK414_12860).
  1,2-Diacyl-sn-glycerol <=> Phosphatidate. ATP + 1,2-Diacyl-sn-glycerol <=> ADP + Phosphatidate (R02240, EC 2.7.1.107). Catalysed by diacylglycerol kinase (ATP): HK414_06820.
  S-Adenosylmethioninamine + Putrescine <=> Spermidine. S-Adenosylmethioninamine + Putrescine <=> 5'-Methylthioadenosine + Spermidine (R01920, EC 2.5.1.16). Catalysed by spermidine synthase: HK414_10770.
  D-Ribulose 5-phosphate <=> D-Xylulose 5-phosphate (R01529, EC 5.1.3.1). Catalysed by ribulose-phosphate 3-epimerase: rpe (HK414_02425).
  2-Polyprenyl-3-methyl-6-methoxy-1,4-benzoquinone <=> 2-Polyprenyl-3-methyl-5-hydroxy-6-methoxy-1,4-benzoquinone. 2-Polyprenyl-3-methyl-6-methoxy-1,4-benzoquinone + Reduced acceptor + Oxygen <=> 2-Polyprenyl-3-methyl-5-hydroxy-6-methoxy-1,4-benzoquinone + Acceptor + H2O (R08775, EC 1.14.13.-). Catalysed by 3-demethoxyubiquinol 3-hydroxylase: coq7.
  D-Fructose 6-phosphate <=> D-Fructose 1,6-bisphosphate. ATP + D-Fructose 6-phosphate <=> ADP + D-Fructose 1,6-bisphosphate (R00756, EC 2.7.1.11). Catalysed by ATP-dependent phosphofructokinase / diphosphate-dependent phosphofructokinase: HK414_07860.
  D-Glyceraldehyde 3-phosphate <=> Glycerone phosphate (R01015, EC 5.3.1.1). Catalysed by triosephosphate isomerase (TIM): HK414_19190.
  D-Fructose 6-phosphate <=> D-Fructose 1,6-bisphosphate. Diphosphate + D-Fructose 6-phosphate <=> Orthophosphate + D-Fructose 1,6-bisphosphate (R00764, EC 2.7.1.90). Catalysed by ATP-dependent phosphofructokinase / diphosphate-dependent phosphofructokinase: HK414_07860.
  Indole <=> L-Tryptophan. L-Serine + Indole <=> L-Tryptophan + H2O (R00674, EC 4.2.1.20). Catalysed by tryptophan synthase alpha chain: HK414_20305; tryptophan synthase beta chain: trpB.
  L-Arginine <=> Urea + L-Ornithine. L-Arginine + H2O <=> L-Ornithine + Urea (R00551, EC 3.5.3.1). Catalysed by arginase: rocF (HK414_25245).
  D-Glucose 1-phosphate <=> alpha-D-Glucose 6-phosphate (R00959, EC 5.4.2.2). Catalysed by phosphomannomutase / phosphoglucomutase: HK414_08395.
  D-Glucose 1-phosphate <=> D-Glucose 6-phosphate (R08639, EC 5.4.2.2). Catalysed by phosphomannomutase / phosphoglucomutase: HK414_08395.
  D-Glucose 6-phosphate <=> D-Glucose. ATP + D-Glucose <=> ADP + D-Glucose 6-phosphate (R00299, EC 2.7.1.2). Catalysed by glucokinase: HK414_23145.
  D-Glucono-1,5-lactone <=> D-Gluconic acid. D-Glucono-1,5-lactone + H2O <=> D-Gluconic acid (R01519, EC 3.1.1.17). Catalysed by gluconolactonase: HK414_04780.
  D-Gluconic acid <=> 6-Phospho-D-gluconate. ATP + D-Gluconic acid <=> ADP + 6-Phospho-D-gluconate (R01737, EC 2.7.1.12). Catalysed by gluconokinase: HK414_23100.
  D-Glucose 6-phosphate <=> 1D-myo-Inositol 3-phosphate (R07324, EC 5.5.1.4). Catalysed by myo-inositol-1-phosphate synthase: HK414_05180.
  1D-myo-Inositol 3-phosphate <=> myo-Inositol. 1D-myo-Inositol 3-phosphate + H2O <=> myo-Inositol + Orthophosphate (R01187, EC 3.1.3.25). Catalysed by myo-inositol-1(or 4)-monophosphatase: HK414_19350.
  Succinate <=> Succinyl-CoA. ATP + Succinate + CoA <=> ADP + Orthophosphate + Succinyl-CoA (R00405, EC 6.2.1.5). Catalysed by succinyl-CoA synthetase alpha subunit: sucD (HK414_27570); succinyl-CoA synthetase beta subunit: sucC (HK414_27575).
  Succinate <=> Fumarate. Quinone + Succinate <=> Hydroquinone + Fumarate (R02164, EC 1.3.5.1). Catalysed by succinate dehydrogenase cytochrome b subunit: sdhC (HK414_20225); succinate dehydrogenase membrane anchor subunit: sdhD (HK414_20230).
  Penicillin <=> Penicilloic acid. Penicillin + H2O <=> Penicilloic acid (R06363, EC 3.5.2.6). Catalysed by beta-lactamase class A: HK414_01270.
  AMP <=> ADP. ATP + AMP <=> 2 ADP (R00127, EC 2.7.4.3). Catalysed by adenylate kinase: adk (HK414_13530).
  Xanthosine 5'-phosphate <=> Xanthosine. Xanthosine 5'-phosphate + H2O <=> Xanthosine + Orthophosphate (R02719, EC 3.1.3.5). Catalysed by 5'-nucleotidase: HK414_02805, HK414_24305.
  Sulfate <=> Adenylyl sulfate. ATP + Sulfate <=> Diphosphate + Adenylyl sulfate (R00529, EC 2.7.7.4). Catalysed by sulfate adenylyltransferase subunit 2: cysD (HK414_13130).
  L-Leucine <=> 4-Methyl-2-oxopentanoate. L-Leucine + 2-Oxoglutarate <=> 4-Methyl-2-oxopentanoate + L-Glutamate (R01090, EC 2.6.1.42). Catalysed by branched-chain amino acid aminotransferase: HK414_01025.
  Butanoyl-CoA <=> Crotonoyl-CoA. Butanoyl-CoA + FAD <=> FADH2 + Crotonoyl-CoA (R01175, EC 1.3.8.7). Catalysed by acyl-CoA dehydrogenase: HK414_07985, HK414_21540, HK414_22290.
  alpha-D-Glucose <=> beta-D-Glucose (R01602, EC 5.1.3.3). Catalysed by aldose 1-epimerase: HK414_00870, HK414_23755.
  beta-D-Glucose <=> beta-D-Glucose 6-phosphate. ATP + beta-D-Glucose <=> ADP + beta-D-Glucose 6-phosphate (R01600, EC 2.7.1.2). Catalysed by glucokinase: HK414_23145.
  alpha-D-Glucose <=> alpha-D-Glucose 6-phosphate. ATP + alpha-D-Glucose <=> ADP + alpha-D-Glucose 6-phosphate (R01786, EC 2.7.1.2). Catalysed by glucokinase: HK414_23145.
  (S)-3-Hydroxybutanoyl-CoA <=> Acetoacetyl-CoA. (S)-3-Hydroxybutanoyl-CoA + NAD+ <=> Acetoacetyl-CoA + NADH + H+ (R01975, EC 1.1.1.35). Catalysed by 3-hydroxyacyl-CoA dehydrogenase / enoyl-CoA hydratase / 3-hydroxybutyryl-CoA epimerase: HK414_22340.
  (S)-3-Hydroxybutanoyl-CoA <=> Crotonoyl-CoA. (S)-3-Hydroxybutanoyl-CoA <=> Crotonoyl-CoA + H2O (R03026, EC 4.2.1.17). Catalysed by enoyl-CoA hydratase: HK414_03685; 3-hydroxyacyl-CoA dehydrogenase / enoyl-CoA hydratase / 3-hydroxybutyryl-CoA epimerase: HK414_22340.
  (S)-2-Methylbutanoyl-CoA <=> 2-Methylbut-2-enoyl-CoA. (S)-2-Methylbutanoyl-CoA + Acceptor <=> 2-Methylbut-2-enoyl-CoA + Reduced acceptor (R03172, EC 1.3.8.7). Catalysed by acyl-CoA dehydrogenase: HK414_07985, HK414_21540, HK414_22290.
  5'-Phosphoribosylglycinamide <=> 5'-Phosphoribosyl-N-formylglycinamide. 10-Formyltetrahydrofolate + 5'-Phosphoribosylglycinamide <=> Tetrahydrofolate + 5'-Phosphoribosyl-N-formylglycinamide (R04325, EC 2.1.2.2). Catalysed by phosphoribosylglycinamide formyltransferase 1: HK414_05460.
  5-Carboxyamino-1-(5-phospho-D-ribosyl)imidazole <=> 1-(5-Phospho-D-ribosyl)-5-amino-4-imidazolecarboxylate (R07405, EC 5.4.99.18). Catalysed by 5-(carboxyamino)imidazole ribonucleotide mutase: purE (HK414_27180).
  (2S,3S)-3-Hydroxy-2-methylbutanoyl-CoA <=> 2-Methylacetoacetyl-CoA. (2S,3S)-3-Hydroxy-2-methylbutanoyl-CoA + NAD+ <=> 2-Methylacetoacetyl-CoA + NADH + H+ (R04203, EC 1.1.1.35). Catalysed by 3-hydroxyacyl-CoA dehydrogenase / enoyl-CoA hydratase / 3-hydroxybutyryl-CoA epimerase: HK414_22340.
  (2S,3S)-3-Hydroxy-2-methylbutanoyl-CoA <=> 2-Methylbut-2-enoyl-CoA. (2S,3S)-3-Hydroxy-2-methylbutanoyl-CoA <=> 2-Methylbut-2-enoyl-CoA + H2O (R04204, EC 4.2.1.17). Catalysed by enoyl-CoA hydratase: HK414_03685; 3-hydroxyacyl-CoA dehydrogenase / enoyl-CoA hydratase / 3-hydroxybutyryl-CoA epimerase: HK414_22340.
  alpha,alpha'-Trehalose 6-phosphate <=> alpha,alpha-Trehalose. alpha,alpha'-Trehalose 6-phosphate + H2O <=> alpha,alpha-Trehalose + Orthophosphate (R02778, EC 3.1.3.12). Catalysed by trehalose 6-phosphate phosphatase: otsB (HK414_26975).

Name of this pathway: Biosynthesis of secondary metabolites - rtea
KEGG pathway rtea01110
Class: Pathway map
